Exchange and demand reactions in Candidatus Gastranaerophilales bacterium MH_37
Subsystem of 1906168.0 (lanl/friendlyNets), a genome-scale metabolic model of Candidatus Gastranaerophilales bacterium MH_37. It holds 66 reactions.

Boundary reactions, extracellular space, both ways: H+; Adenosine; Pb; L-alanylglycine; Deoxyuridine; ala-L-Thr-L; ala-L-glu-L; Cd2+; Inosine; L-Glutamate; Na+; Cytidine; Cu2+; Thymidine; chromate; Cys-Gly; NH3; Ni2+; K+; Gly-Met; Phosphate; Deoxyadenosine; Uridine; ala-L-asp-L; Deoxycytidine; Gly-Phe; L-Aspartate; Gly-Cys; Deoxyguanosine; Gly-Gln; Riboflavin; Deoxyinosine; Glycine; Fe2+; Maltose; Gly-Tyr; Co2+; Hg2+; Ala-Leu; gly-asp-L; gly-pro-L; Mg; Sulfate; Gly-Leu; gly-glu-L; Ala-Gln; met-L-ala-L; gly-asn-L; Ala-His; H2O; fe3; O2; CO2.

Boundary reactions, cytosol, leaves the system: S-Adenosyl-4-methylthio-2-oxobutanoate; Biomass; glycogen(n-1).

Boundary reactions, extracellular space, enters the system: Mn2+; Thiamine phosphate; GSH; Zn2+; Ca2+; Heme; Cl-; L-Arginine; BIOT; 1,2-Diacyl-sn-glycerol dioctadecanoyl.